AGORA2 Helicobacter pylori HP250AFii: CoA synthesis
Organism: Helicobacter pylori HP250AFii
11 reactions and 10 genes.
Reactions are grouped by the subsystem they have in other AGORA2 strains.

reaction | equation | compartment | EC | gene rule | PMID
ACPS1: acyl-carrier protein synthase | apoprotein + Coenzyme A -> acyl carrier protein + proton + adenosine 3,5-bismonophosphate(4-) | cytoplasm | 2.7.8.7 | HMPREF1438_RS04015 | -
MOHMT: 3-methyl-2-oxobutanoate hydroxymethyltransferase | 3-methyl-2-oxobutanoate + Water + 5,10-Methylenetetrahydrofolate -> 2-Dehydropantoate + 5,6,7,8-Tetrahydrofolate | cytoplasm | 2.1.2.11 | 1159066.3.849.peg | -
DPRr: 2 dehydropantoate 2 reductase | 2-Dehydropantoate + proton + Nicotinamide adenine dinucleotide phosphate - reduced <-> Nicotinamide adenine dinucleotide phosphate + (R)-Pantoate | cytoplasm | 1.1.1.169 | HMPREF1438_RS00590 or WP_001949948.1 | -
PANTS: pantothenate synthase | beta-alanine + ATP + (R)-Pantoate -> AMP + proton + (R)-Pantothenate + Diphosphate | cytoplasm | 6.3.2.1 | 1159066.3.596.peg | -
PNTK: Pantothenate Kinase | ATP + (R)-Pantothenate -> D-4-Phosphopantothenate + ADP + proton | cytoplasm | 2.7.1.33 | 1159066.3.1475_9.peg | -
PPNCL3: Phosphopantothenate-Cysteine Ligase | D-4-Phosphopantothenate + ATP + L-cysteine -> N-((R)-4-Phosphopantothenoyl)-L-cysteine + AMP + proton + Diphosphate | cytoplasm | 6.3.2.-, 6.3.2.5 | HMPREF1438_RS04185 | -
PPCDC: Phosphopantothenoylcysteine Decarboxylase | N-((R)-4-Phosphopantothenoyl)-L-cysteine + proton -> Carbon dioxide + Pantetheine 4-phosphate | cytoplasm | 4.1.1.36 | 1159066.3.1456.peg | -
PTPAT: Phosphopantetheine Adenylyltransferase (Ec 2.7.7.3) | ATP + proton + Pantetheine 4-phosphate -> Dephospho-CoA + Diphosphate | cytoplasm | - | 1159066.3.253_15.peg | -
DPCOAK: Dephospho Coenzyme A Kinase | ATP + Dephospho-CoA -> ADP + Coenzyme A + proton | cytoplasm | 2.7.1.24 | 1159066.3.1445_12.peg | -
r0578: ATP:Pantothenate 4-Phosphotransferase | ATP + pantetheine <-> ADP + proton + Pantetheine 4-phosphate | cytoplasm | 2.7.1.33 | 1159066.3.1475_9.peg | -
r0671: (R)-4-Phosphopantothenate:L-Cysteine Ligase Ec:6.3.2.5 | D-4-Phosphopantothenate + CTP + L-cysteine -> N-((R)-4-Phosphopantothenoyl)-L-cysteine + CMP + proton + Diphosphate | cytoplasm | 6.3.2.5 | 1159066.3.1456.peg | -